GECKO model of TFA model of The Consensus Genome-Scale Metabolic Model of Yeast (SchubertP/DeleteriousGenes): Reactions with no subsystem (part 24 of 25)
Organism: Saccharomyces cerevisiae S288C
4794 reactions and 1145 genes.

reaction | equation | compartment | EC | gene rule | PMID
V_PC_Q02896: conc prot Q02896 | total protein pool [cytoplasm] => Alkaline ceramidase YDC1 [endoplasmic reticulum] | several | - | YDC1 | -
V_PC_Q08409: conc prot Q08409 | total protein pool => ATP-dependent permease AUS1 | cytoplasm | - | AUS1 | -
V_PC_P32906: conc prot P32906 | total protein pool [cytoplasm] => Endoplasmic reticulum mannosyl-oligosaccharide 1,2-alpha-mannosidase [endoplasmic reticulum] | several | - | MNS1 | -
V_PC_P47147: conc prot P47147 | total protein pool => Phosphoinositide 3-phosphatase | cytoplasm | - | YMR1 | -
V_PC_P38994: conc prot P38994 | total protein pool [cytoplasm] => Phosphatidylinositol 4-phosphate 5-kinase MSS4 [nucleus] | several | - | MSS4 | -
V_PC_Q06685: conc prot Q06685 | total protein pool => Inositol hexakisphosphate and diphosphoinositol-pentakisphosphate kinase | cytoplasm | - | VIP1 | -
V_PC_P38085: conc prot P38085 | total protein pool => Valine/tyrosine/tryptophan amino-acid permease 1 | cytoplasm | - | TAT1 | -
V_PC_P22203: conc prot P22203 | total protein pool => V-type proton ATPase subunit E | cytoplasm | - | VMA4 | -
V_PC_Q08777: conc prot Q08777 | total protein pool => Riboflavin transporter MCH5 | cytoplasm | - | MCH5 | -
V_PC_P36014: conc prot P36014 | total protein pool => Glutathione peroxidase-like peroxiredoxin 1 | cytoplasm | - | GPX1 | -
V_PC_P40471: conc prot P40471 | total protein pool [cytoplasm] => NADPH-dependent 1-acyldihydroxyacetone phosphate reductase [endoplasmic reticulum membrane] | several | - | AYR1 | -
V_PC_P00890: conc prot P00890 | total protein pool [cytoplasm] => Citrate synthase, mitochondrial [mitochondrion] | several | - | CIT1 | -
V_PC_Q05533: conc prot Q05533 | total protein pool => Inositol monophosphatase 2 | cytoplasm | - | INM2 | -
V_PC_P27616: conc prot P27616 | total protein pool => Phosphoribosylaminoimidazole-succinocarboxamide synthase | cytoplasm | - | ADE1 | -
V_PC_P33767: conc prot P33767 | total protein pool [cytoplasm] => Dolichyl-diphosphooligosaccharide--protein glycosyltransferase subunit WBP1 [endoplasmic reticulum] | several | - | WBP1 | -
V_PC_Q05874: conc prot Q05874 | total protein pool => Protein N-terminal and lysine N-methyltransferase EFM7 | cytoplasm | - | NNT1 | -
V_PC_P0CD99: conc prot P0CD99 | total protein pool => Alpha-glucosides permease MPH2 | cytoplasm | - | MPH2 | -
V_PC_Q12349: conc prot Q12349 | total protein pool => ATP synthase subunit H, mitochondrial | cytoplasm | - | ATP14 | -
V_PC_Q06005: conc prot Q06005 | total protein pool [cytoplasm] => Octanoyltransferase, mitochondrial [mitochondrion] | several | - | LIP2 | -
V_PC_P21672: conc prot P21672 | total protein pool => Ribonucleoside-diphosphate reductase large chain 2 | cytoplasm | - | RNR3 | -
V_PC_P12709: conc prot P12709 | total protein pool => Glucose-6-phosphate isomerase | cytoplasm | - | PGI1 | -
V_PC_P35206: conc prot P35206 | total protein pool [cytoplasm] => Mannosyl phosphorylinositol ceramide synthase regulatory protein CSG2 [Golgi] | several | - | CSG2 | -
V_PC_Q03778: conc prot Q03778 | total protein pool => Riboflavin kinase | cytoplasm | - | FMN1 | -
V_PC_P05030: conc prot P05030 | total protein pool => Plasma membrane ATPase 1 | cytoplasm | - | PMA1 | -
V_PC_P38090: conc prot P38090 | total protein pool => General amino acid permease AGP2 | cytoplasm | - | AGP2 | -
V_PC_Q00873: conc prot Q00873 | total protein pool [cytoplasm] => Holocytochrome-c1 synthase [mitochondrion] | several | - | CYT2 | -
V_PC_P38361: conc prot P38361 | total protein pool => Phosphate permease PHO89 | cytoplasm | - | PHO89 | -
V_PC_P38715: conc prot P38715 | total protein pool => NADPH-dependent aldose reductase GRE3 | cytoplasm | - | GRE3 | -
V_PC_P53852: conc prot P53852 | total protein pool => Cysteine--tRNA ligase | cytoplasm | - | CRS1 | -
V_PC_P35202: conc prot P35202 | total protein pool => Thiamine pyrophosphokinase | cytoplasm | - | THI80 | -
V_PC_Q05789: conc prot Q05789 | total protein pool [cytoplasm] => PtdIns3K complex I subunit atg38 [vacuolar membrane] | several | - | ATG38 | -
V_PC_Q07938: conc prot Q07938 | total protein pool => S-methyl-5'-thioadenosine phosphorylase | cytoplasm | - | MEU1 | -
V_PC_Q02895: conc prot Q02895 | total protein pool => Putative aryl-alcohol dehydrogenase AAD16 | cytoplasm | - | YPL088W | -
V_PC_P39954: conc prot P39954 | total protein pool => Adenosylhomocysteinase | cytoplasm | - | SAH1 | -
V_PC_P04806: conc prot P04806 | total protein pool => Hexokinase-1 | cytoplasm | - | HXK1 | -
V_PC_Q3E7B6: conc prot Q3E7B6 | total protein pool => V-type proton ATPase subunit e | cytoplasm | - | VMA9 | -
V_PC_P39533: conc prot P39533 | total protein pool [cytoplasm] => Homocitrate dehydratase, mitochondrial [mitochondrion] | several | - | ACO2 | -
V_PC_P19097: conc prot P19097 | total protein pool => Fatty acid synthase subunit alpha | cytoplasm | - | FAS2 | -
V_PC_Q02207: conc prot Q02207 | total protein pool [cytoplasm] => Peroxisomal hydratase-dehydrogenase-epimerase [peroxisome] | several | - | FOX2 | -
V_PC_P00128: conc prot P00128 | total protein pool => Cytochrome b-c1 complex subunit 7, mitochondrial | cytoplasm | - | QCR7 | -
V_PC_Q12040: conc prot Q12040 | total protein pool => Broad-specificity phosphatase YOR283W | cytoplasm | - | YOR283W | -
V_PC_P06115: conc prot P06115 | total protein pool => Catalase T | cytoplasm | - | CTT1 | -
V_PC_P38088: conc prot P38088 | total protein pool => Glycine--tRNA ligase 1, mitochondrial | cytoplasm | - | GRS1 | -
V_PC_P32643: conc prot P32643 | total protein pool => Trans-aconitate 3-methyltransferase | cytoplasm | - | TMT1 | -
V_PC_Q12063: conc prot Q12063 | total protein pool [cytoplasm] => Dehydrodolichyl diphosphate synthase complex subunit NUS1 [lipid particle] | several | - | NUS1 | -
V_PC_P07172: conc prot P07172 | total protein pool => Histidinol-phosphate aminotransferase | cytoplasm | - | HIS5 | -
V_PC_P54838: conc prot P54838 | total protein pool => Dihydroxyacetone kinase 1 | cytoplasm | - | DAK1 | -
V_PC_P80235: conc prot P80235 | total protein pool => Putative mitochondrial carnitine O-acetyltransferase | cytoplasm | - | YAT1 | -
V_PC_Q06389: conc prot Q06389 | total protein pool [cytoplasm] => Calcium-binding protein NCS-1 [Golgi membrane] | several | - | FRQ1 | -
V_PC_P07246: conc prot P07246 | total protein pool [cytoplasm] => Alcohol dehydrogenase 3, mitochondrial [mitochondrion] | several | - | ADH3 | -
V_PC_P53615: conc prot P53615 | total protein pool => Carbonic anhydrase | cytoplasm | - | NCE103 | -
V_PC_Q12265: conc prot Q12265 | total protein pool => Ribose-phosphate pyrophosphokinase 5 | cytoplasm | - | PRS5 | -
V_PC_Q06892: conc prot Q06892 | total protein pool [cytoplasm] => NADH kinase POS5, mitochondrial [mitochondrion] | several | - | POS5 | -
V_PC_P08679: conc prot P08679 | total protein pool [cytoplasm] => Citrate synthase, peroxisomal [peroxisome] | several | - | CIT2 | -
V_PC_P08417: conc prot P08417 | total protein pool => Fumarate hydratase, mitochondrial | cytoplasm | - | FUM1 | -
V_PC_P00424: conc prot P00424 | total protein pool => Cytochrome c oxidase subunit 5A, mitochondrial | cytoplasm | - | COX5A | -
V_PC_P15624: conc prot P15624 | total protein pool => Phenylalanine--tRNA ligase beta subunit | cytoplasm | - | FRS1 | -
V_PC_P53966: conc prot P53966 | total protein pool [cytoplasm] => Probable mannosyltransferase KTR5 [Golgi] | several | - | KTR5 | -
V_PC_P25594: conc prot P25594 | total protein pool => Vacuolar basic amino acid transporter 3 | cytoplasm | - | VBA3 | -
V_PC_P38125: conc prot P38125 | total protein pool => Dityrosine transporter 1 | cytoplasm | - | DTR1 | -
V_PC_Q05506: conc prot Q05506 | total protein pool => Arginine--tRNA ligase, cytoplasmic | cytoplasm | - | YDR341C | -
V_PC_Q12524: conc prot Q12524 | total protein pool [cytoplasm] => Peroxisomal coenzyme A diphosphatase 1, peroxisomal [peroxisome] | several | - | PCD1 | -
V_PC_Q05998: conc prot Q05998 | total protein pool => Thiamine transporter | cytoplasm | - | THI7 | -
V_PC_Q02795: conc prot Q02795 | total protein pool [cytoplasm] => Dolichyl-diphosphooligosaccharide--protein glycosyltransferase subunit SWP1 [endoplasmic reticulum] | several | - | SWP1 | -
V_PC_P15274: conc prot P15274 | total protein pool => AMP deaminase | cytoplasm | - | AMD1 | -
V_PC_Q12674: conc prot Q12674 | total protein pool [cytoplasm] => Probable phospholipid-transporting ATPase DNF3 [endoplasmic reticulum membrane] | several | - | DNF3 | -
V_PC_P32622: conc prot P32622 | total protein pool => ATP-NADH kinase YEF1 | cytoplasm | - | YEF1 | -
V_PC_P53223: conc prot P53223 | total protein pool [cytoplasm] => Dolichyldiphosphatase [endoplasmic reticulum] | several | - | CAX4 | -
V_PC_P08525: conc prot P08525 | total protein pool => Cytochrome b-c1 complex subunit 8, mitochondrial | cytoplasm | - | QCR8 | -
V_PC_P40039: conc prot P40039 | total protein pool => Purine-cytosine permease FCY21 | cytoplasm | - | FCY21 | -
V_PC_P29704: conc prot P29704 | total protein pool => Squalene synthase ERG9 | cytoplasm | - | ERG9 | -
V_PC_P00401: conc prot P00401 | total protein pool => Cytochrome c oxidase subunit 1 | cytoplasm | - | COX1 | -
V_PC_P38152: conc prot P38152 | total protein pool => Tricarboxylate transport protein | cytoplasm | - | CTP1 | -
V_PC_P21147: conc prot P21147 | total protein pool [cytoplasm] => Acyl-CoA desaturase 1 [endoplasmic reticulum membrane] | several | - | OLE1 | -
V_PC_P32466: conc prot P32466 | total protein pool => Low-affinity glucose transporter HXT3 | cytoplasm | - | HXT3 | -
V_PC_P34756: conc prot P34756 | total protein pool [cytoplasm] => 1-phosphatidylinositol 3-phosphate 5-kinase FAB1 [vacuolar membrane] | several | - | FAB1 | -
V_PC_P09368: conc prot P09368 | total protein pool [cytoplasm] => Proline dehydrogenase, mitochondrial [mitochondrion] | several | - | PUT1 | -
V_PC_P50113: conc prot P50113 | total protein pool => L-aminoadipate-semialdehyde dehydrogenase-phosphopantetheinyl transferase | cytoplasm | - | LYS5 | -
V_PC_P39986: conc prot P39986 | total protein pool => Endoplasmic reticulum transmembrane helix translocase | cytoplasm | - | SPF1 | -
V_PC_P37298: conc prot P37298 | total protein pool [cytoplasm] => Succinate dehydrogenase [ubiquinone] cytochrome b small subunit, mitochondrial [mitochondrion] | several | - | SDH4 | -
V_PC_P53982: conc prot P53982 | total protein pool [cytoplasm] => Isocitrate dehydrogenase [NADP] [peroxisome] | several | - | IDP3 | -
V_PC_P09457: conc prot P09457 | total protein pool => ATP synthase subunit 5, mitochondrial | cytoplasm | - | ATP5 | -
V_PC_Q04066: conc prot Q04066 | total protein pool => Kynurenine formamidase | cytoplasm | - | BNA7 | -
V_PC_P54783: conc prot P54783 | total protein pool => D-arabinono-1,4-lactone oxidase | cytoplasm | - | ALO1 | -
V_PC_P48836: conc prot P48836 | total protein pool => V-type proton ATPase subunit G | cytoplasm | - | VMA10 | -
V_PC_P53950: conc prot P53950 | total protein pool [cytoplasm] => Vacuolar segregation protein 7 [vacuolar membrane] | several | - | VAC7 | -
V_PC_P42951: conc prot P42951 | total protein pool [cytoplasm] => Phosphatidylinositol 4-kinase LSB6 [vacuolar membrane] | several | - | LSB6 | -
V_PC_P00175: conc prot P00175 | total protein pool => L-lactate dehydrogenase | cytoplasm | - | CYB2 | -
V_PC_P37299: conc prot P37299 | total protein pool => Cytochrome b-c1 complex subunit 10, mitochondrial | cytoplasm | - | QCR10 | -
V_PC_P53230: conc prot P53230 | total protein pool [cytoplasm] => Phosphatidate cytidylyltransferase, mitochondrial [mitochondrial membrane] | several | - | TAM41 | -
V_PC_P00330: conc prot P00330 | total protein pool => Alcohol dehydrogenase 1 | cytoplasm | - | ADH1 | -
V_PC_P40215: conc prot P40215 | total protein pool => External NADH-ubiquinone oxidoreductase 1, mitochondrial | cytoplasm | - | NDE1 | -
V_PC_P36156: conc prot P36156 | total protein pool => Glutathione S-transferase omega-like 2 | cytoplasm | - | ECM4 | -
V_PC_P00812: conc prot P00812 | total protein pool => Arginase | cytoplasm | - | CAR1 | -
V_PC_P38287: conc prot P38287 | total protein pool [cytoplasm] => Mannosyl phosphorylinositol ceramide synthase CSH1 [Golgi] | several | - | CSH1 | -
V_PC_P39522: conc prot P39522 | total protein pool [cytoplasm] => Dihydroxy-acid dehydratase, mitochondrial [mitochondrion] | several | - | ILV3 | -
V_PC_P41930: conc prot P41930 | total protein pool => Sulfite efflux pump SSU1 | cytoplasm | - | SSU1 | -
V_PC_P53167: conc prot P53167 | total protein pool => tRNA pseudouridine(27/28) synthase | cytoplasm | - | PUS2 | -
V_PC_P0CX08: conc prot P0CX08 | total protein pool => Mannitol dehydrogenase DSF1 | cytoplasm | - | DSF1 | -
V_PC_P40074: conc prot P40074 | total protein pool => Vacuolar amino acid transporter 6 | cytoplasm | - | AVT6 | -
V_PC_P39965: conc prot P39965 | total protein pool [cytoplasm] => Probable proline--tRNA ligase, mitochondrial [mitochondrion] | several | - | AIM10 | -
V_PC_P32804: conc prot P32804 | total protein pool => High-affinity zinc transporter ZRT1 | cytoplasm | - | ZRT1 | -
V_PC_P30605: conc prot P30605 | total protein pool => Myo-inositol transporter 1 | cytoplasm | - | ITR1 | -
V_PC_P40825: conc prot P40825 | total protein pool => Alanine--tRNA ligase, mitochondrial | cytoplasm | - | ALA1 | -
V_PC_P14742: conc prot P14742 | total protein pool => Glutamine--fructose-6-phosphate aminotransferase | cytoplasm | - | GFA1 | -
V_PC_P09201: conc prot P09201 | total protein pool => Fructose-1,6-bisphosphatase | cytoplasm | - | FBP1 | -
V_PC_Q08485: conc prot Q08485 | total protein pool => Nicotinamide riboside transporter 1 | cytoplasm | - | NRT1 | -
V_PC_P32368: conc prot P32368 | total protein pool [cytoplasm] => Phosphatidylinositol-3-phosphatase SAC1 [endoplasmic reticulum membrane] | several | - | SAC1 | -
V_PC_P15180: conc prot P15180 | total protein pool => Lysine--tRNA ligase, cytoplasmic | cytoplasm | - | KRS1 | -
V_PC_P49723: conc prot P49723 | total protein pool => Ribonucleoside-diphosphate reductase small chain 2 | cytoplasm | - | RNR4 | -
V_PC_P32462: conc prot P32462 | total protein pool => Delta(14)-sterol reductase ERG24 | cytoplasm | - | ERG24 | -
V_PC_P33401: conc prot P33401 | total protein pool => Phosphoglucomutase 1 | cytoplasm | - | PGM1 | -
V_PC_P53296: conc prot P53296 | total protein pool => Alcohol O-acetyltransferase 2 | cytoplasm | - | ATF2 | -
V_PC_P18544: conc prot P18544 | total protein pool [cytoplasm] => Acetylornithine aminotransferase, mitochondrial [mitochondrion] | several | - | ARG8 | -
V_PC_P13188: conc prot P13188 | total protein pool => Glutamine--tRNA ligase | cytoplasm | - | GLN4 | -
V_PC_P16387: conc prot P16387 | total protein pool [cytoplasm] => Pyruvate dehydrogenase E1 component subunit alpha, mitochondrial [mitochondrion] | several | - | PDA1 | -
V_PC_P32861: conc prot P32861 | total protein pool => UTP--glucose-1-phosphate uridylyltransferase | cytoplasm | - | UGP1 | -
V_PC_P38137: conc prot P38137 | total protein pool [cytoplasm] => Oxalate--CoA ligase [peroxisome] | several | - | PCS60 | -
V_PC_P08431: conc prot P08431 | total protein pool => Galactose-1-phosphate uridylyltransferase | cytoplasm | - | GAL7 | -
V_PC_Q12178: conc prot Q12178 | total protein pool => Cytosine deaminase | cytoplasm | - | FCY1 | -
V_PC_P40353: conc prot P40353 | total protein pool => Alcohol O-acetyltransferase 1 | cytoplasm | - | ATF1 | -
V_PC_Q12382: conc prot Q12382 | total protein pool [cytoplasm] => CTP-dependent diacylglycerol kinase 1 [endoplasmic reticulum membrane] | several | - | DGK1 | -
V_PC_P25515: conc prot P25515 | total protein pool => V-type proton ATPase subunit c | cytoplasm | - | VMA3 | -
V_PC_P11986: conc prot P11986 | total protein pool => Inositol-3-phosphate synthase | cytoplasm | - | INO1 | -
V_PC_P09938: conc prot P09938 | total protein pool => Ribonucleoside-diphosphate reductase small chain 1 | cytoplasm | - | RNR2 | -
V_PC_P16622: conc prot P16622 | total protein pool [cytoplasm] => Ferrochelatase, mitochondrial [mitochondrion] | several | - | HEM15 | -
V_PC_P30902: conc prot P30902 | total protein pool => ATP synthase subunit d, mitochondrial | cytoplasm | - | ATP7 | -
V_PC_P17505: conc prot P17505 | total protein pool [cytoplasm] => Malate dehydrogenase, mitochondrial [mitochondrion] | several | - | MDH1 | -
V_PC_P53961: conc prot P53961 | total protein pool => Phosphatidylinositol N-acetylglucosaminyltransferase subunit GPI15 | cytoplasm | - | GPI15 | -
V_PC_P07256: conc prot P07256 | total protein pool => Cytochrome b-c1 complex subunit 1, mitochondrial | cytoplasm | - | COR1 | -
V_PC_P53095: conc prot P53095 | total protein pool => D-serine dehydratase | cytoplasm | - | DSD1 | -
V_PC_P40495: conc prot P40495 | total protein pool [cytoplasm] => Homoisocitrate dehydrogenase, mitochondrial [mitochondrion] | several | - | LYS12 | -
V_PC_P39692: conc prot P39692 | total protein pool => Sulfite reductase [NADPH] flavoprotein component | cytoplasm | - | MET10 | -
V_PC_P38342: conc prot P38342 | total protein pool [cytoplasm] => 3-ketodihydrosphingosine reductase TSC10 [endoplasmic reticulum] | several | - | TSC10 | -
V_PC_P36973: conc prot P36973 | total protein pool => Adenine phosphoribosyltransferase 2 | cytoplasm | - | APT2 | -
V_PC_Q08224: conc prot Q08224 | total protein pool => Hydroxymethylpyrimidine/phosphomethylpyrimidine kinase THI20 | cytoplasm | - | THI20 | -
V_PC_P21623: conc prot P21623 | total protein pool => Spore wall maturation protein DIT1 | cytoplasm | - | DIT1 | -
V_PC_Q10740: conc prot Q10740 | total protein pool => Leucine aminopeptidase 2 | cytoplasm | - | LAP2 | -
V_PC_P43601: conc prot P43601 | total protein pool [cytoplasm] => Autophagy-related protein 18 [vacuolar membrane] | several | - | ATG18 | -
V_PC_P32785: conc prot P32785 | total protein pool [cytoplasm] => Methionyl-tRNA formyltransferase, mitochondrial [mitochondrion] | several | - | FMT1 | -
V_PC_P31688: conc prot P31688 | total protein pool => Trehalose-phosphatase | cytoplasm | - | TPS2 | -
V_PC_P26263: conc prot P26263 | total protein pool => Pyruvate decarboxylase isozyme 3 | cytoplasm | - | PDC6 | -
V_PC_P47095: conc prot P47095 | total protein pool => Methylthioribulose-1-phosphate dehydratase | cytoplasm | - | MDE1 | -
V_PC_P53823: conc prot P53823 | total protein pool => Probable pyridoxal 5'-phosphate synthase subunit SNO2 | cytoplasm | - | SNO2 | -
V_PC_P22580: conc prot P22580 | total protein pool => Probable amidase | cytoplasm | - | AMD2 | -
V_PC_P38358: conc prot P38358 | total protein pool => Vacuolar basic amino acid transporter 2 | cytoplasm | - | VBA2 | -
V_PC_Q12233: conc prot Q12233 | total protein pool => ATP synthase subunit g, mitochondrial | cytoplasm | - | ATP20 | -
V_PC_Q06405: conc prot Q06405 | total protein pool => ATP synthase subunit f, mitochondrial | cytoplasm | - | ATP17 | -
V_PC_P06773: conc prot P06773 | total protein pool => Deoxycytidylate deaminase | cytoplasm | - | DCD1 | -
V_PC_P05375: conc prot P05375 | total protein pool [cytoplasm] => Phosphatidyl-N-methylethanolamine N-methyltransferase [endoplasmic reticulum membrane] | several | - | OPI3 | -
V_PC_Q02979: conc prot Q02979 | total protein pool => Glycerophosphocholine phosphodiesterase GDE1 | cytoplasm | - | GDE1 | -
V_PC_P53090: conc prot P53090 | total protein pool => Aromatic/aminoadipate aminotransferase 1 | cytoplasm | - | ARO8 | -
V_PC_P40550: conc prot P40550 | total protein pool => ATP-dependent permease PDR11 | cytoplasm | - | PDR11 | -
V_PC_P38840: conc prot P38840 | total protein pool => Aromatic amino acid aminotransferase 2 | cytoplasm | - | ARO9 | -
V_PC_P40553: conc prot P40553 | total protein pool [cytoplasm] => Peroxiredoxin DOT5 [nucleus] | several | - | DOT5 | -
V_PC_P13259: conc prot P13259 | total protein pool => Choline-phosphate cytidylyltransferase | cytoplasm | - | PCT1 | -
V_PC_P32469: conc prot P32469 | total protein pool => Diphthine methyl ester synthase | cytoplasm | - | DPH5 | -
V_PC_P53394: conc prot P53394 | total protein pool => Putative sulfate transporter YPR003C | cytoplasm | - | YPR003C | -
V_PC_P00912: conc prot P00912 | total protein pool => N-(5'-phosphoribosyl)anthranilate isomerase | cytoplasm | - | TRP1 | -
V_PC_P20049: conc prot P20049 | total protein pool => Prephenate dehydrogenase [NADP(+)] | cytoplasm | - | TYR1 | -
V_PC_P42837: conc prot P42837 | total protein pool [cytoplasm] => Polyphosphoinositide phosphatase [vacuolar membrane] | several | - | FIG4 | -
V_PC_P53037: conc prot P53037 | total protein pool [cytoplasm] => Phosphatidylserine decarboxylase proenzyme 2 [Golgi membrane] | several | - | PSD2 | -
V_PC_P23500: conc prot P23500 | total protein pool => Mitochondrial RNA-splicing protein MRS4 | cytoplasm | - | MRS4 | -
V_PC_P24521: conc prot P24521 | total protein pool => Phosphomevalonate kinase | cytoplasm | - | ERG8 | -
V_PC_P16140: conc prot P16140 | total protein pool => V-type proton ATPase subunit B | cytoplasm | - | VMA2 | -
V_PC_P38972: conc prot P38972 | total protein pool => Phosphoribosylformylglycinamidine synthase | cytoplasm | - | ADE6 | -
V_PC_Q04121: conc prot Q04121 | total protein pool => Endosomal/prevacuolar sodium/hydrogen exchanger | cytoplasm | - | NHX1 | -
V_PC_P31115: conc prot P31115 | total protein pool => tRNA pseudouridine(38/39) synthase | cytoplasm | - | DEG1 | -
V_PC_P16862: conc prot P16862 | total protein pool => ATP-dependent 6-phosphofructokinase subunit beta | cytoplasm | - | PFK2 | -
V_PC_P17423: conc prot P17423 | total protein pool => Homoserine kinase | cytoplasm | - | THR1 | -
V_PC_P49775: conc prot P49775 | total protein pool => Bis(5'-adenosyl)-triphosphatase | cytoplasm | - | HNT2 | -
V_PC_P54862: conc prot P54862 | total protein pool => Hexose transporter HXT11 | cytoplasm | - | HXT11 | -
V_PC_P61829: conc prot P61829 | total protein pool => ATP synthase subunit 9, mitochondrial | cytoplasm | - | OLI1 | -
V_PC_P06208: conc prot P06208 | total protein pool => 2-isopropylmalate synthase | cytoplasm | - | LEU4 | -
V_PC_P32771: conc prot P32771 | total protein pool => S-(hydroxymethyl)glutathione dehydrogenase | cytoplasm | - | SFA1 | -
V_PC_P04173: conc prot P04173 | total protein pool => 3-isopropylmalate dehydrogenase | cytoplasm | - | LEU2 | -
V_PC_P23641: conc prot P23641 | total protein pool => Mitochondrial phosphate carrier protein | cytoplasm | - | MIR1 | -
V_PC_P48570: conc prot P48570 | total protein pool [cytoplasm] => Homocitrate synthase, cytosolic isozyme [nucleus] | several | - | LYS20 | -
V_PC_P40989: conc prot P40989 | total protein pool => 1,3-beta-glucan synthase component GSC2 | cytoplasm | - | GSC2 | -
V_PC_Q06178: conc prot Q06178 | total protein pool => Nicotinamide/nicotinic acid mononucleotide adenylyltransferase 1 | cytoplasm | - | NMA1 | -
V_PC_P52892: conc prot P52892 | total protein pool => Inactive alanine aminotransferase | cytoplasm | - | ALT2 | -
V_PC_Q03529: conc prot Q03529 | total protein pool [cytoplasm] => Ceramide very long chain fatty acid hydroxylase SCS7 [endoplasmic reticulum] | several | - | SCS7 | -
V_PC_P28496: conc prot P28496 | total protein pool [cytoplasm] => Ceramide synthase LAC1 [endoplasmic reticulum] | several | - | LAC1 | -
V_PC_P28321: conc prot P28321 | total protein pool [cytoplasm] => Monoglyceride lipase [lipid particle] | several | - | YJU3 | -
V_PC_Q04409: conc prot Q04409 | total protein pool => Putative glucokinase-2 | cytoplasm | - | EMI2 | -
V_PC_P38179: conc prot P38179 | total protein pool [cytoplasm] => Dol-P-Man:Man(5)GlcNAc(2)-PP-Dol alpha-1,3-mannosyltransferase [endoplasmic reticulum] | several | - | ALG3 | -
V_PC_P29509: conc prot P29509 | total protein pool => Thioredoxin reductase 1 | cytoplasm | - | TRR1 | -
V_PC_P41909: conc prot P41909 | total protein pool => Peroxisomal long-chain fatty acid import protein 2 | cytoplasm | - | PXA1 | -
V_PC_Q07560: conc prot Q07560 | total protein pool [cytoplasm] => Cardiolipin synthase [mitochondrial membrane] | several | - | CRD1 | -
V_PC_P33315: conc prot P33315 | total protein pool => Transketolase 2 | cytoplasm | - | TKL2 | -
V_PC_Q05911: conc prot Q05911 | total protein pool => Adenylosuccinate lyase | cytoplasm | - | ADE13 | -
V_PC_P07807: conc prot P07807 | total protein pool => Dihydrofolate reductase | cytoplasm | - | DFR1 | -
V_PC_Q99297: conc prot Q99297 | total protein pool => Mitochondrial 2-oxodicarboxylate carrier 2 | cytoplasm | - | ODC2 | -
V_PC_Q06508: conc prot Q06508 | total protein pool [cytoplasm] => Lysophosphatidic acid:oleoyl-CoA acyltransferase 1 [endoplasmic reticulum membrane] | several | - | LOA1 | -
V_PC_P40011: conc prot P40011 | total protein pool => 4-hydroxy-4-methyl-2-oxoglutarate aldolase | cytoplasm | - | YER010C | -
V_PC_P43534: conc prot P43534 | total protein pool => 4-amino-5-hydroxymethyl-2-methylpyrimidine phosphate synthase THI5 | cytoplasm | - | THI5 | -
V_PC_P08004: conc prot P08004 | total protein pool => Chitin synthase 1 | cytoplasm | - | CHS1 | -
V_PC_P40029: conc prot P40029 | total protein pool => Peptide methionine sulfoxide reductase | cytoplasm | - | MXR1 | -
V_PC_Q06549: conc prot Q06549 | total protein pool => Cytidine deaminase | cytoplasm | - | CDD1 | -
V_PC_P50076: conc prot P50076 | total protein pool [cytoplasm] => Dol-P-Glc:Glc(2)Man(9)GlcNAc(2)-PP-Dol alpha-1,2-glucosyltransferase [endoplasmic reticulum] | several | - | DIE2 | -
V_PC_P11491: conc prot P11491 | total protein pool => Repressible alkaline phosphatase | cytoplasm | - | PHO8 | -
V_PC_P32264: conc prot P32264 | total protein pool => Glutamate 5-kinase | cytoplasm | - | PRO1 | -
V_PC_P36029: conc prot P36029 | total protein pool => Polyamine transporter TPO5 | cytoplasm | - | TPO5 | -
V_PC_P17255: conc prot P17255 | total protein pool => V-type proton ATPase catalytic subunit A | cytoplasm | - | VMA1 | -
V_PC_P36107: conc prot P36107 | total protein pool [cytoplasm] => Inositol phosphorylceramide synthase catalytic subunit AUR1 [Golgi] | several | - | AUR1 | -
V_PC_P40886: conc prot P40886 | total protein pool => Hexose transporter HXT8 | cytoplasm | - | HXT8 | -
V_PC_P00925: conc prot P00925 | total protein pool => Enolase 2 | cytoplasm | - | ENO2 | -
V_PC_P00445: conc prot P00445 | total protein pool => Superoxide dismutase [Cu-Zn] | cytoplasm | - | SOD1 | -
V_PC_Q04013: conc prot Q04013 | total protein pool => Citrate/oxoglutarate carrier protein | cytoplasm | - | YHM2 | -
V_PC_P32452: conc prot P32452 | total protein pool => Probable prephenate dehydratase | cytoplasm | - | PHA2 | -
V_PC_P38130: conc prot P38130 | total protein pool [cytoplasm] => Probable mannosyltransferase KTR3 [Golgi] | several | - | KTR3 | -
V_PC_P53128: conc prot P53128 | total protein pool => Methylenetetrahydrofolate reductase 2 | cytoplasm | - | MET13 | -
V_PC_Q03175: conc prot Q03175 | total protein pool [cytoplasm] => Dehydrodolichyl diphosphate synthase complex subunit SRT1 [lipid particle] | several | - | SRT1 | -
V_PC_P09440: conc prot P09440 | total protein pool [cytoplasm] => C-1-tetrahydrofolate synthase, mitochondrial [mitochondrion] | several | - | MIS1 | -
V_PC_Q04299: conc prot Q04299 | total protein pool => Probable ADP-ribose 1''-phosphate phosphatase YML087W | cytoplasm | - | PDL32 | -
V_PC_P13181: conc prot P13181 | total protein pool => Galactose transporter | cytoplasm | - | GAL2 | -
V_PC_P53311: conc prot P53311 | total protein pool => Mitochondrial pyruvate carrier 3 | cytoplasm | - | MPC3 | -
V_PC_P53322: conc prot P53322 | total protein pool => High-affinity nicotinic acid transporter | cytoplasm | - | TNA1 | -
V_PC_P05374: conc prot P05374 | total protein pool [cytoplasm] => Phosphatidylethanolamine N-methyltransferase [endoplasmic reticulum membrane] | several | - | CHO2 | -
V_PC_P28789: conc prot P28789 | total protein pool => Porphobilinogen deaminase | cytoplasm | - | HEM3 | -
V_PC_P38857: conc prot P38857 | total protein pool => Mitochondrial pyruvate carrier 2 | cytoplasm | - | MPC2 | -
V_PC_P38138: conc prot P38138 | total protein pool [cytoplasm] => Glucosidase 2 subunit alpha [endoplasmic reticulum] | several | - | ROT2 | -
V_PC_P05316: conc prot P05316 | total protein pool => Uracil permease | cytoplasm | - | FUR4 | -
V_PC_P42833: conc prot P42833 | total protein pool => Hexose transporter HXT14 | cytoplasm | - | HXT14 | -
V_PC_Q12051: conc prot Q12051 | total protein pool => Geranylgeranyl pyrophosphate synthase BTS1 | cytoplasm | - | BTS1 | -
V_PC_P32487: conc prot P32487 | total protein pool => Lysine-specific permease | cytoplasm | - | LYP1 | -
V_PC_Q08686: conc prot Q08686 | total protein pool [cytoplasm] => Sulfurtransferase TUM1 [mitochondrion] | several | - | TUM1 | -
V_PC_Q07540: conc prot Q07540 | total protein pool [cytoplasm] => Frataxin homolog, mitochondrial [mitochondrion] | several | - | YFH1 | -
V_PC_P54857: conc prot P54857 | total protein pool [cytoplasm] => Triacylglycerol lipase 2 [mitochondrion] | several | - | TGL2 | -
V_PC_P41835: conc prot P41835 | total protein pool => Thiamine biosynthetic bifunctional enzyme [Includes: Thiamine-phosphate synthase | cytoplasm | - | THI6 | -
V_PC_Q12305: conc prot Q12305 | total protein pool [cytoplasm] => Thiosulfate:glutathione sulfurtransferase [mitochondrion] | several | - | RDL1 | -
V_PC_Q12447: conc prot Q12447 | total protein pool => Polyamine N-acetyltransferase 1 | cytoplasm | - | PAA1 | -
V_PC_P52290: conc prot P52290 | total protein pool => Probable acid phosphatase DIA3 | cytoplasm | - | DIA3 | -
V_PC_P48527: conc prot P48527 | total protein pool [cytoplasm] => Tyrosine--tRNA ligase, mitochondrial [mitochondrion] | several | - | MSY1 | -
V_PC_P38218: conc prot P38218 | total protein pool => ADP-ribose 1''-phosphate phosphatase | cytoplasm | - | POA1 | -
V_PC_P33312: conc prot P33312 | total protein pool => 2,5-diamino-6-ribosylamino-4(3H)-pyrimidinone 5'-phosphate reductase | cytoplasm | - | RIB7 | -
V_PC_P40580: conc prot P40580 | total protein pool => Benzil reductase | cytoplasm | - | IRC24 | -
V_PC_P38084: conc prot P38084 | total protein pool => Leu/Val/Ile amino-acid permease | cytoplasm | - | BAP2 | -
V_PC_P10356: conc prot P10356 | total protein pool => Uncharacterized protein YER152C | cytoplasm | - | YER152C | -
V_PC_P00358: conc prot P00358 | total protein pool => Glyceraldehyde-3-phosphate dehydrogenase 2 | cytoplasm | - | TDH2 | -
V_PC_P38710: conc prot P38710 | total protein pool => Inositol monophosphatase 1 | cytoplasm | - | INM1 | -
V_PC_P38695: conc prot P38695 | total protein pool => Probable glucose transporter HXT5 | cytoplasm | - | HXT5 | -
V_PC_P06776: conc prot P06776 | total protein pool => 3',5'-cyclic-nucleotide phosphodiesterase 2 | cytoplasm | - | PDE2 | -
V_PC_P39976: conc prot P39976 | total protein pool => D-2-hydroxyglutarate--pyruvate transhydrogenase DLD3 | cytoplasm | - | DLD3 | -
V_PC_P48439: conc prot P48439 | total protein pool [cytoplasm] => Dolichyl-diphosphooligosaccharide--protein glycosyltransferase subunit 3 [endoplasmic reticulum] | several | - | OST3 | -
V_PC_P10963: conc prot P10963 | total protein pool => Phosphoenolpyruvate carboxykinase | cytoplasm | - | PCK1 | -
V_PC_P36013: conc prot P36013 | total protein pool [cytoplasm] => NAD-dependent malic enzyme, mitochondrial [mitochondrion] | several | - | MAE1 | -
V_PC_P50944: conc prot P50944 | total protein pool => Vacuolar amino acid transporter 4 | cytoplasm | - | AVT4 | -
V_PC_P07251: conc prot P07251 | total protein pool => ATP synthase subunit alpha, mitochondrial | cytoplasm | - | ATP1 | -
V_PC_P40025: conc prot P40025 | total protein pool => Phosphate metabolism protein 8 | cytoplasm | - | PHM8 | -
V_PC_P32563: conc prot P32563 | total protein pool => V-type proton ATPase subunit a, vacuolar isoform | cytoplasm | - | VPH1 | -
V_PC_Q08911: conc prot Q08911 | total protein pool => Formate dehydrogenase 1 | cytoplasm | - | FDH1 | -
V_PC_Q03677: conc prot Q03677 | total protein pool => Acireductone dioxygenase | cytoplasm | - | ADI1 | -
V_PC_P33300: conc prot P33300 | total protein pool [cytoplasm] => Mannosyl phosphorylinositol ceramide synthase SUR1 [Golgi] | several | - | SUR1 | -
V_PC_P23337: conc prot P23337 | total protein pool => Glycogen [starch] synthase isoform 1 | cytoplasm | - | GSY1 | -
V_PC_Q04396: conc prot Q04396 | total protein pool [cytoplasm] => Lipid phosphate phosphatase 1 [Golgi membrane] | several | - | LPP1 | -
V_PC_P05150: conc prot P05150 | total protein pool => Ornithine carbamoyltransferase | cytoplasm | - | ARG3 | -
V_PC_P32353: conc prot P32353 | total protein pool => Delta(7)-sterol 5(6)-desaturase ERG3 | cytoplasm | - | ERG3 | -
V_PC_P36001: conc prot P36001 | total protein pool => Probable folylpolyglutamate synthase | cytoplasm | - | RMA1 | -
V_PC_Q12333: conc prot Q12333 | total protein pool => Ferric/cupric reductase transmembrane component 7 | cytoplasm | - | FRE7 | -
V_PC_P40367: conc prot P40367 | total protein pool [cytoplasm] => GPI ethanolamine phosphate transferase 2 [endoplasmic reticulum] | several | - | LAS21 | -
V_PC_Q00955: conc prot Q00955 | total protein pool => Acetyl-CoA carboxylase | cytoplasm | - | ACC1 | -
V_PC_P53228: conc prot P53228 | total protein pool => Transaldolase NQM1 | cytoplasm | - | NQM1 | -
V_PC_P50095: conc prot P50095 | total protein pool => Inosine-5'-monophosphate dehydrogenase 3 | cytoplasm | - | IMD3 | -
V_PC_P32476: conc prot P32476 | total protein pool [cytoplasm] => Squalene epoxidase ERG1 [endoplasmic reticulum] | several | - | ERG1 | -
V_PC_P53753: conc prot P53753 | total protein pool [cytoplasm] => Glucan endo-1,3-beta-D-glucosidase 1 [extracellular] | several | - | DSE4 | -
V_PC_P26364: conc prot P26364 | total protein pool [cytoplasm] => GTP:AMP phosphotransferase, mitochondrial [mitochondrion] | several | - | ADK2 | -
V_PC_P34227: conc prot P34227 | total protein pool [cytoplasm] => Peroxiredoxin PRX1, mitochondrial [mitochondrion] | several | - | PRX1 | -
V_PC_P07262: conc prot P07262 | total protein pool => NADP-specific glutamate dehydrogenase 1 | cytoplasm | - | GDH1 | -
V_PC_P07255: conc prot P07255 | total protein pool => Cytochrome c oxidase subunit 9, mitochondrial | cytoplasm | - | COX9 | -
V_PC_Q3E790: conc prot Q3E790 | total protein pool [cytoplasm] => Serine palmitoyltransferase-regulating protein TSC3 [endoplasmic reticulum] | several | - | TSC3 | -
V_PC_P25340: conc prot P25340 | total protein pool [cytoplasm] => Delta(24(24(1)))-sterol reductase ERG4 [endoplasmic reticulum] | several | - | ERG4 | -
V_PC_Q12471: conc prot Q12471 | total protein pool => 6-phosphofructo-2-kinase 2 | cytoplasm | - | PFK27 | -
V_PC_P38169: conc prot P38169 | total protein pool => Kynurenine 3-monooxygenase | cytoplasm | - | BNA4 | -
V_PC_P38063: conc prot P38063 | total protein pool => Ribose-phosphate pyrophosphokinase 4 | cytoplasm | - | PRS4 | -
V_PC_Q05521: conc prot Q05521 | total protein pool [cytoplasm] => Diacylglycerol pyrophosphate phosphatase 1 [vacuolar membrane] | several | - | DPP1 | -
V_PC_P38693: conc prot P38693 | total protein pool [cytoplasm] => Acid phosphatase PHO12 [extracellular] | several | - | PHO12 | -
V_PC_P32874: conc prot P32874 | total protein pool [cytoplasm] => Acetyl-CoA carboxylase, mitochondrial [mitochondrion] | several | - | HFA1 | -
V_PC_P41815: conc prot P41815 | total protein pool => Valine amino-acid permease | cytoplasm | - | BAP3 | -
V_PC_P0CX11: conc prot P0CX11 | total protein pool => Enolase-related protein 2 | cytoplasm | - | ERR2 | -
V_PC_Q01976: conc prot Q01976 | total protein pool => ADP-ribose pyrophosphatase | cytoplasm | - | YSA1 | -
V_PC_P39002: conc prot P39002 | total protein pool => Long-chain-fatty-acid--CoA ligase 3 | cytoplasm | - | FAA3 | -
V_PC_P00635: conc prot P00635 | total protein pool [cytoplasm] => Repressible acid phosphatase [extracellular] | several | - | PHO5 | -
V_PC_P25371: conc prot P25371 | total protein pool [cytoplasm] => Probable ATP-dependent permease [endoplasmic reticulum] | several | - | ADP1 | -
V_PC_Q07793: conc prot Q07793 | total protein pool [cytoplasm] => Transposon Ty1-DR4 Gag-Pol polyprotein [extracellular] | several | - | EXG2 | -
V_PC_Q12029: conc prot Q12029 | total protein pool => Sideroflexin FSF1 | cytoplasm | - | FSF1 | -
V_PC_P15380: conc prot P15380 | total protein pool => Proline-specific permease | cytoplasm | - | PUT4 | -
V_PC_P22133: conc prot P22133 | total protein pool => Malate dehydrogenase, cytoplasmic | cytoplasm | - | MDH2 | -
V_PC_Q04212: conc prot Q04212 | total protein pool => D-arabinose 1-dehydrogenase | cytoplasm | - | ARA2 | -
V_PC_O13525: conc prot O13525 | total protein pool [cytoplasm] => Ubiquinone biosynthesis protein COQ4, mitochondrial [mitochondrion] | several | - | COQ4 | -
V_PC_P49017: conc prot P49017 | total protein pool [cytoplasm] => 2-methoxy-6-polyprenyl-1,4-benzoquinol methylase, mitochondrial [mitochondrion] | several | - | COQ5 | -
V_PC_P40260: conc prot P40260 | total protein pool => Ammonium transporter MEP1 | cytoplasm | - | MEP1 | -
V_PC_P32799: conc prot P32799 | total protein pool => Cytochrome c oxidase subunit 13, mitochondrial | cytoplasm | - | COX13 | -
V_PC_P38921: conc prot P38921 | total protein pool => Mitochondrial S-adenosylmethionine carrier protein | cytoplasm | - | PET8 | -
V_PC_P27515: conc prot P27515 | total protein pool => Uridine kinase | cytoplasm | - | URK1 | -
V_PC_Q12246: conc prot Q12246 | total protein pool [cytoplasm] => Sphingoid long chain base kinase 4 [endoplasmic reticulum] | several | - | LCB4 | -
V_PC_Q04952: conc prot Q04952 | total protein pool => 1,3-beta-glucan synthase component FKS3 | cytoplasm | - | FKS3 | -
V_PC_P13711: conc prot P13711 | total protein pool [cytoplasm] => Acyl-coenzyme A oxidase [peroxisome] | several | - | POX1 | -
V_PC_Q07950: conc prot Q07950 | total protein pool [cytoplasm] => Sterol esterase 2 [cell envelope] | several | - | YEH2 | -